One subsystem of SRR9222289.asm1 (Gibbons-Lab/2021_microbiome_course_data), a genome-scale metabolic model of an organism or community that the file does not name: 51 reactions and 31 genes.
The model file names no subsystems; reactions are grouped by the subsystem or pathway that their identifiers have in BiGG, VMH, KEGG or MetaCyc, so a group may be only a fragment of its pathway.

1. L arabinitol transport via passive diffusion
   L Arabinitol [extracellular space] <=> L Arabinitol [cytosol]

2. Acetaldehyde reversible transport
   Acetaldehyde [extracellular space] <=> Acetaldehyde [cytosol]
   Genes: none (spontaneous)

3. Transport of N-Acetyl-L-Glutamate, Diffusion
   N-Acetyl-L-glutamate [cytosol] <=> N-Acetyl-L-glutamate [extracellular space]

4. N-acetylneuraminate proton symport
   N-Acetylneuraminate [extracellular space] + H+ [extracellular space] => N-Acetylneuraminate [cytosol] + H+ [cytosol]

5. L alanine reversible transport via proton symport
   L-Alanine [extracellular space] + H+ [extracellular space] => L-Alanine [cytosol] + H+ [cytosol]
   Genes: k141_64_52

6. Alanine-Sodium symporter
   L-Alanine [extracellular space] + Sodium [extracellular space] => L-Alanine [cytosol] + Sodium [cytosol]
   Genes: k141_48_17 or k141_64_52 or k141_64_61

7. L arganine reversible transport via proton symport
   L-Arginine [extracellular space] + H+ [extracellular space] => L-Arginine [cytosol] + H+ [cytosol]
   Genes: k141_48_17

8. ARGtiDF
   L-Arginine [extracellular space] <=> L-Arginine [cytosol]
   Genes: k141_48_17

9. L-asparagine transport in via sodium symport
   L-Asparagine [extracellular space] + Sodium [extracellular space] => L-Asparagine [cytosol] + Sodium [cytosol]
   Genes: k141_64_61

10. Benzoate transport (diffusion)
   Benzoate [extracellular space] <=> Benzoate [cytosol]
   Genes: none (spontaneous)

11. CAATPS
   ATP [cytosol] + 2 Calcium [cytosol] + H2O [cytosol] => ADP [cytosol] + 2 Calcium [extracellular space] + H+ [extracellular space] + Phosphate [cytosol]
   Genes: k141_103_34

12. CO2 transporter via diffusion
   CO2 [extracellular space] <=> CO2 [cytosol]
   Genes: none (spontaneous)

13. Cytidine transport in via sodium symport
   Cytidine [extracellular space] + Sodium [extracellular space] => Cytidine [cytosol] + Sodium [cytosol]
   Genes: k141_128_13

14. Deoxyadenosine transport in via proton symport
   Deoxyadenosine [extracellular space] + H+ [extracellular space] => Deoxyadenosine [cytosol] + H+ [cytosol]
   Genes: k141_128_13

15. Deoxycytidine transport in via proton symport
   Deoxycytidine [extracellular space] + H+ [extracellular space] => Deoxycytidine [cytosol] + H+ [cytosol]
   Genes: k141_128_13

16. Deoxyguanosine transport in via proton symport
   Deoxyguanosine [extracellular space] + H+ [extracellular space] => Deoxyguanosine [cytosol] + H+ [cytosol]
   Genes: k141_128_13

17. Deoxyinosine transport in via proton symport
   Deoxyinosine [extracellular space] + H+ [extracellular space] => Deoxyinosine [cytosol] + H+ [cytosol]
   Genes: k141_128_13

18. Deoxyribose transport via ABC system
   ATP [cytosol] + Deoxyribose [extracellular space] + H2O [cytosol] => ADP [cytosol] + Deoxyribose [cytosol] + H+ [cytosol] + Phosphate [cytosol]
   Genes: k141_104_49

19. Deoxyuridine transport in via proton symport
   Deoxyuridine [extracellular space] + H+ [extracellular space] => Deoxyuridine [cytosol] + H+ [cytosol]
   Genes: k141_128_13

20. Iron  II  transport
   Fe2+ [extracellular space] => Fe2+ [cytosol]
   Genes: k141_10_57 or k141_164_49 or k141_171_26 or k141_32_12 or k141_88_20

21. D-glucose transport in via proton symport
   D-Glucose [extracellular space] + H+ [extracellular space] => D-Glucose [cytosol] + H+ [cytosol]
   Genes: k141_104_103 or k141_16_3

22. Glycolate transport via diffusion
   Glycolate [extracellular space] <=> Glycolate [cytosol]

23. Glycine reversible transport via proton symport
   Glycine [extracellular space] + H+ [extracellular space] => Glycine [cytosol] + H+ [cytosol]
   Genes: k141_64_52

24. Glycine transport via sodium symport
   Glycine [extracellular space] + Sodium [extracellular space] => Glycine [cytosol] + Sodium [cytosol]
   Genes: k141_64_61

25. Guanine transport
   Guanine [extracellular space] <=> Guanine [cytosol]
   Genes: k141_41_14

26. Guanine reversible transport via proton symport
   Guanine [extracellular space] + H+ [extracellular space] => Guanine [cytosol] + H+ [cytosol]
   Genes: k141_134_38

27. H2O transport via diffusion
   H2O [extracellular space] <=> H2O [cytosol]
   Genes: k141_104_103 or k141_134_49 (can also be spontaneous)

28. Hypoxanthine reversible transport via proton symport
   H+ [extracellular space] + Hypoxanthine [extracellular space] => H+ [cytosol] + Hypoxanthine [cytosol]
   Genes: k141_134_38

29. Potassium reversible transport  via proton symport
   H+ [extracellular space] + Potassium [extracellular space] => H+ [cytosol] + Potassium [cytosol]
   Genes: k141_149_117

30. Lactose transport via proton symport
   H+ [extracellular space] + Lactose [extracellular space] => H+ [cytosol] + Lactose [cytosol]

31. LYStiDF
   L-Lysine [extracellular space] <=> L-Lysine [cytosol]
   Genes: k141_48_17

32. D mannose transport in via proton symport
   H+ [extracellular space] + D-Mannose [extracellular space] => H+ [cytosol] + D-Mannose [cytosol]
   Genes: k141_149_113 or k141_64_28

33. Nicotinic acid transport
   Nicotinate [extracellular space] <=> Nicotinate [cytosol]

34. Sodium transport (uniport)
   Sodium [extracellular space] => Sodium [cytosol]
   Genes: k141_104_103 or k141_134_49

35. Sodium proton antiporter  HNA is 11
   H+ [extracellular space] + Sodium [cytosol] => H+ [cytosol] + Sodium [extracellular space]
   Genes: k141_101_16 or k141_122_35 or k141_129_3 or k141_163_43 or k141_163_9 or k141_174_29

36. Nicotinamide acid uptake
   Nicotinamide [extracellular space] <=> Nicotinamide [cytosol]

37. NO transport (diffusion)
   Nitric oxide [extracellular space] <=> Nitric oxide [cytosol]

38. Octadecenoate  n C181  transport in via uniport
   Octadecenoate (n-C18:1) [extracellular space] <=> Octadecenoate (n-C18:1) [cytosol]

39. Ornithine transport via diffusion
   Ornithine [extracellular space] <=> Ornithine [cytosol]
   Genes: k141_48_17

40. Heme transport
   Protoheme [extracellular space] <=> Protoheme [cytosol]

41. Phosphate reversible transport via symport
   H+ [extracellular space] + Phosphate [extracellular space] => H+ [cytosol] + Phosphate [cytosol]
   Genes: k141_137_249

42. L proline reversible transport via proton symport
   H+ [extracellular space] + L-Proline [extracellular space] => H+ [cytosol] + L-Proline [cytosol]
   Genes: k141_104_103 or k141_10_23 or k141_134_49 or k141_137_224

43. Na+/Proline-L symporter
   Sodium [extracellular space] + L-Proline [extracellular space] => Sodium [cytosol] + L-Proline [cytosol]
   Genes: k141_134_49

44. Spermidine transport in via proton antiport
   H+ [extracellular space] + Spermidine [cytosol] => H+ [cytosol] + Spermidine [extracellular space]

45. Succinate transport via proton symport
   H+ [extracellular space] + Succinate [extracellular space] => H+ [cytosol] + Succinate [cytosol]
   Genes: k141_103_112

46. Thymidine transport in via sodium symport
   Sodium [extracellular space] + Thymidine [extracellular space] => Sodium [cytosol] + Thymidine [cytosol]
   Genes: k141_128_13

47. Thymine reversible transport via facilated diffusion
   Thymine [extracellular space] <=> Thymine [cytosol]
   Genes: k141_41_14

48. Uracil transport via facilated diffusion
   Uracil [extracellular space] <=> Uracil [cytosol]
   Genes: k141_175_61 or k141_41_14

49. Urea transport via facilitate diffusion
   Urea [extracellular space] <=> Urea [cytosol]
   Genes: k141_104_103 or k141_134_49

50. Uridine transport in via proton symport
   H+ [extracellular space] + Uridine [extracellular space] => H+ [cytosol] + Uridine [cytosol]
   Genes: k141_128_13

51. D xylose reversible transport
   D-Xylose [extracellular space] <=> D-Xylose [cytosol]
   Genes: k141_128_1

Subsystem: Transport, extracellular